Inositol phosphate metabolism in Lachnoanaerobaculum orale
Subsystem of 979627.3 (emmamglass/ProbioticsAndWomensHealth), a genome-scale metabolic model of Lachnoanaerobaculum orale. It holds 3 reactions and 3 genes.
The model file names no subsystems; reactions are grouped by the subsystem or pathway that their identifiers have in BiGG, VMH, KEGG or MetaCyc, so a group may be only a fragment of its pathway.
Gene identifiers with a prefix, such as lua:D4A81_10300, appear to be sequence matches in KEGG and can belong to other species.

- scyllo-Inositol + NADP <=> 2-Inosose + NADPH + H+ in the cytosol. scyllo-inositol:NADP+ oxidoreductase (EC 1.1.1.-, 1.1.1.371), encoded by lua:D4A81_10300.
- 2-Inosose => DKDI + H2O in the cytosol. 2,4,6/3,5-Pentahydroxycyclohexanone hydro-lyase (EC 4.2.1.44), encoded by lua:D4A81_10290.
- (+)-chiro-inositol + NAD <=> (2R,3R,4S,5S,6R)-2,3,4,5,6-pentahydroxycyclohexanone + NADH + H+ in the cytosol. D-Chiro-Inositol:Nad+ Oxidoreductase (EC 1.1.1.18, 1.1.1.369), encoded by cthd:CDO33_05895.

Genes: lua:D4A81_10300, lua:D4A81_10290, cthd:CDO33_05895